One subsystem of 699034.5 (emmamglass/PATHGENN), a genome-scale metabolic model of Clostridioides difficile BI1: 8 reactions and 17 genes.
The model file names no subsystems; reactions are grouped by the subsystem or pathway that their identifiers have in BiGG, VMH, KEGG or MetaCyc, so a group may be only a fragment of its pathway.
The model names genes by KEGG entries, such as cdc:CD196_2753. These are probably homologs, not this organism's own genes.

- 1-Alcohol + NAD ⇌ RCHO + NADH + H+ in the cytosol. primary_alcohol:NAD+ oxidoreductase (EC 1.1.1.1, 1.1.1.71), encoded by cdc:CD196_2753 or cdc:CD196_0353 or pfu:PF0075 or pdc:CDIF630_03291 or toc:Toce_0214.
- H2O + NAD + RCHO ⇌ Fatty acid + NADH + 2 H+ in the cytosol. Aldehyde:NAD+ oxidoreductase (EC 1.2.1.3, 1.2.1.5), encoded by cdc:CD196_2070.
- FAD + Butyryl-CoA ⇌ Crotonyl-CoA + FADH2 in the cytosol. Butanoyl-CoA:oxygen 2-oxidoreductase (EC 1.3.3.6, 1.3.8.1, 1.3.99.-), encoded by cdc:CD196_0931 or acac:EYQ97_00785 or psyt:DSAG12_01122 or ctc:CTC_01387 or fnu:FN1424 or nth:Nther_1881.
- H2O + Crotonyl-CoA ⇌ (S)-3-Hydroxybutyryl-CoA in the cytosol. Probable Enoyl-Coa Hydratase/Isomerase (EC 4.2.1.-, 4.2.1.17, 4.2.1.55), encoded by cdc:CD196_0934 or pdc:CDIF630_00919.
- 2 Acetyl-CoA ⇌ CoA + Acetoacetyl-CoA in the cytosol. Acetyl-Coa C-Acyltransferase, Putative / 3-Ketoacyl-Coa Thiolase, Putative (EC 2.3.1.9), encoded by cdc:CD196_2758 or cdc:CD196_2517 or cdf:CD630_10590.
- (2E)-Dodecenoyl-CoA + FADH2 → Lauroyl-CoA + FAD in the cytosol. Lauroyl-CoA:(acceptor) 2,3-oxidoreductase (EC 1.3.3.6, 1.3.99.-, 1.3.99.13), encoded by psyt:DSAG12_01122.
- (2E)-Octenoyl-CoA + FADH2 → Octanoyl-CoA + FAD in the cytosol. Octanoyl-CoA:oxygen 2-oxidoreductase (EC 1.3.3.6, 1.3.99.-, 1.3.99.13), encoded by psyt:DSAG12_01122.
- (2E)-Decenoyl-CoA + FADH2 → Decanoyl-CoA + FAD in the cytosol. Decanoyl-CoA:(acceptor) 2,3-oxidoreductase (EC 1.3.3.6, 1.3.99.-, 1.3.99.13), encoded by psyt:DSAG12_01122.

Subsystem: Fatty Acid Degradation